filtered-Reactions.tbl (DriesClose/Validation-PaRMMoSaHN), a genome-scale metabolic model of an organism or community that the file does not name: subsystems with one or two reactions (part 2 of 4)

1. ATP:riboflavin 5'-phosphotransferase, EC 2.7.1.26
   Riboflavin + ATP => H+ + ADP + FMN  (cytosol)
   Genes: KDHFCO_07465
Subsystem: roseoflavin biosynthesis

1. L-Arginine iminohydrolase, EC 3.5.3.6
   H2O + L-Arginine => Citrulline + NH3  (cytosol)
   Genes: KDHFCO_12005
2. Carbamoyl-phosphate:L-ornithine carbamoyltransferase, EC 2.1.3.3
   Carbamoylphosphate + Ornithine => Phosphate + H+ + Citrulline  (cytosol)
   Genes: KDHFCO_09115 or KDHFCO_12000
Subsystem: L-ornithine degradation II (Stickland reaction)

1. L-Arginine iminohydrolase, EC 3.5.3.6
   H2O + L-Arginine => Citrulline + NH3  (cytosol)
   Genes: KDHFCO_12005
2. Carbamoyl-phosphate:L-ornithine carbamoyltransferase, EC 2.1.3.3
   Carbamoylphosphate + Ornithine => Phosphate + H+ + Citrulline  (cytosol)
   Genes: KDHFCO_09115 or KDHFCO_12000
Subsystem: PWY-8187

1. L-Arginine iminohydrolase, EC 3.5.3.6
   H2O + L-Arginine => Citrulline + NH3  (cytosol)
   Genes: KDHFCO_12005
Subsystem: PWY4

1. L-Serine:pyruvate aminotransferase, EC 2.6.1.51
   Pyruvate + L-Serine <=> L-Alanine + Hydroxypyruvate  (cytosol)
   Genes: KDHFCO_02425
2. L-Serine:glyoxylate aminotransferase, EC 2.6.1.45
   Glyoxalate + L-Serine <=> Glycine + Hydroxypyruvate  (cytosol)
   Genes: KDHFCO_02425
Subsystem: L-serine biosynthesis II

1. acetyl-CoA:L-serine O-acetyltransferase, EC 2.3.1.30
   Acetyl-CoA + L-Serine => CoA + O-Acetyl-L-serine  (cytosol)
   Genes: KDHFCO_10565
2. Oxalyl-CoA:L-2,3-diaminopropanoate N3-oxalyltransferase, EC 2.3.1.58
   Oxalyl-CoA + L-2,3-Diaminopropionate => H+ + CoA + N3-Oxalyl-L-2,3-diaminopropanoate  (cytosol)
   Genes: KDHFCO_02640 or KDHFCO_09210
Subsystem: N-3-oxalyl-L-2,3-diaminopropanoate biosynthesis

1. acetyl-CoA:L-serine O-acetyltransferase, EC 2.3.1.30
   Acetyl-CoA + L-Serine => CoA + O-Acetyl-L-serine  (cytosol)
   Genes: KDHFCO_10565
Subsystem: D-cycloserine biosynthesis

1. ATP:thiamine diphosphotransferase, EC 2.7.6.2
   ATP + Thiamin => H+ + TPP + AMP  (cytosol)
2. ATP:thiamine-diphosphate phosphotransferase, EC 2.7.6.2
   TPP + ATP => ADP + Thiamin triphosphate  (cytosol)
Subsystem: thiamine salvage III

1. L-Tryptophan:2-oxoglutarate aminotransferase, EC 2.6.1.1, 2.6.1.57, 2.6.1.27
   2-Oxoglutarate + L-Tryptophan <=> L-Glutamate + Indolepyruvate  (cytosol)
   Genes: KDHFCO_00365 or KDHFCO_00920 or KDHFCO_10455
2. 5-Hydroxy-L-tryptophan:2-oxoglutarate aminotransferase, EC 2.6.1.1, 2.6.1.57, 2.6.1.27
   2-Oxoglutarate + 5-Hydroxy-L-tryptophan <=> L-Glutamate + 5-Hydroxyindolepyruvate  (cytosol)
   Genes: KDHFCO_00365 or KDHFCO_00920 or KDHFCO_10455
Subsystem: (S)-reticuline biosynthesis I

1. L-Tryptophan:2-oxoglutarate aminotransferase, EC 2.6.1.1, 2.6.1.57, 2.6.1.27
   2-Oxoglutarate + L-Tryptophan <=> L-Glutamate + Indolepyruvate  (cytosol)
   Genes: KDHFCO_00365 or KDHFCO_00920 or KDHFCO_10455
2. 5-Hydroxy-L-tryptophan:2-oxoglutarate aminotransferase, EC 2.6.1.1, 2.6.1.57, 2.6.1.27
   2-Oxoglutarate + 5-Hydroxy-L-tryptophan <=> L-Glutamate + 5-Hydroxyindolepyruvate  (cytosol)
   Genes: KDHFCO_00365 or KDHFCO_00920 or KDHFCO_10455
Subsystem: L-tryptophan degradation VIII (to tryptophol)

1. L-Tryptophan:2-oxoglutarate aminotransferase, EC 2.6.1.1, 2.6.1.57, 2.6.1.27
   2-Oxoglutarate + L-Tryptophan <=> L-Glutamate + Indolepyruvate  (cytosol)
   Genes: KDHFCO_00365 or KDHFCO_00920 or KDHFCO_10455
2. 5-Hydroxy-L-tryptophan:2-oxoglutarate aminotransferase, EC 2.6.1.1, 2.6.1.57, 2.6.1.27
   2-Oxoglutarate + 5-Hydroxy-L-tryptophan <=> L-Glutamate + 5-Hydroxyindolepyruvate  (cytosol)
   Genes: KDHFCO_00365 or KDHFCO_00920 or KDHFCO_10455
Subsystem: L-tyrosine degradation II

1. L-Tryptophan:2-oxoglutarate aminotransferase, EC 2.6.1.1, 2.6.1.57, 2.6.1.27
   2-Oxoglutarate + L-Tryptophan <=> L-Glutamate + Indolepyruvate  (cytosol)
   Genes: KDHFCO_00365 or KDHFCO_00920 or KDHFCO_10455
2. 5-Hydroxy-L-tryptophan:2-oxoglutarate aminotransferase, EC 2.6.1.1, 2.6.1.57, 2.6.1.27
   2-Oxoglutarate + 5-Hydroxy-L-tryptophan <=> L-Glutamate + 5-Hydroxyindolepyruvate  (cytosol)
   Genes: KDHFCO_00365 or KDHFCO_00920 or KDHFCO_10455
Subsystem: 4-hydroxybenzoate biosynthesis I (eukaryotes)

1. L-Tryptophan:2-oxoglutarate aminotransferase, EC 2.6.1.1, 2.6.1.57, 2.6.1.27
   2-Oxoglutarate + L-Tryptophan <=> L-Glutamate + Indolepyruvate  (cytosol)
   Genes: KDHFCO_00365 or KDHFCO_00920 or KDHFCO_10455
2. 5-Hydroxy-L-tryptophan:2-oxoglutarate aminotransferase, EC 2.6.1.1, 2.6.1.57, 2.6.1.27
   2-Oxoglutarate + 5-Hydroxy-L-tryptophan <=> L-Glutamate + 5-Hydroxyindolepyruvate  (cytosol)
   Genes: KDHFCO_00365 or KDHFCO_00920 or KDHFCO_10455
Subsystem: 4-hydroxyphenylpyruvate biosynthesis

1. L-Tryptophan:2-oxoglutarate aminotransferase, EC 2.6.1.1, 2.6.1.57, 2.6.1.27
   2-Oxoglutarate + L-Tryptophan <=> L-Glutamate + Indolepyruvate  (cytosol)
   Genes: KDHFCO_00365 or KDHFCO_00920 or KDHFCO_10455
2. 5-Hydroxy-L-tryptophan:2-oxoglutarate aminotransferase, EC 2.6.1.1, 2.6.1.57, 2.6.1.27
   2-Oxoglutarate + 5-Hydroxy-L-tryptophan <=> L-Glutamate + 5-Hydroxyindolepyruvate  (cytosol)
   Genes: KDHFCO_00365 or KDHFCO_00920 or KDHFCO_10455
Subsystem: L-tyrosine degradation IV (to 4-methylphenol)

1. L-Tryptophan:2-oxoglutarate aminotransferase, EC 2.6.1.1, 2.6.1.57, 2.6.1.27
   2-Oxoglutarate + L-Tryptophan <=> L-Glutamate + Indolepyruvate  (cytosol)
   Genes: KDHFCO_00365 or KDHFCO_00920 or KDHFCO_10455
2. 5-Hydroxy-L-tryptophan:2-oxoglutarate aminotransferase, EC 2.6.1.1, 2.6.1.57, 2.6.1.27
   2-Oxoglutarate + 5-Hydroxy-L-tryptophan <=> L-Glutamate + 5-Hydroxyindolepyruvate  (cytosol)
   Genes: KDHFCO_00365 or KDHFCO_00920 or KDHFCO_10455
Subsystem: atromentin biosynthesis

1. L-Tryptophan:2-oxoglutarate aminotransferase, EC 2.6.1.1, 2.6.1.57, 2.6.1.27
   2-Oxoglutarate + L-Tryptophan <=> L-Glutamate + Indolepyruvate  (cytosol)
   Genes: KDHFCO_00365 or KDHFCO_00920 or KDHFCO_10455
2. 5-Hydroxy-L-tryptophan:2-oxoglutarate aminotransferase, EC 2.6.1.1, 2.6.1.57, 2.6.1.27
   2-Oxoglutarate + 5-Hydroxy-L-tryptophan <=> L-Glutamate + 5-Hydroxyindolepyruvate  (cytosol)
   Genes: KDHFCO_00365 or KDHFCO_00920 or KDHFCO_10455
Subsystem: L-tyrosine degradation V (Stickland reaction)

1. L-Tryptophan:2-oxoglutarate aminotransferase, EC 2.6.1.1, 2.6.1.57, 2.6.1.27
   2-Oxoglutarate + L-Tryptophan <=> L-Glutamate + Indolepyruvate  (cytosol)
   Genes: KDHFCO_00365 or KDHFCO_00920 or KDHFCO_10455
2. 5-Hydroxy-L-tryptophan:2-oxoglutarate aminotransferase, EC 2.6.1.1, 2.6.1.57, 2.6.1.27
   2-Oxoglutarate + 5-Hydroxy-L-tryptophan <=> L-Glutamate + 5-Hydroxyindolepyruvate  (cytosol)
   Genes: KDHFCO_00365 or KDHFCO_00920 or KDHFCO_10455
Subsystem: indole-3-acetate biosynthesis VI (bacteria)

1. L-Tryptophan:2-oxoglutarate aminotransferase, EC 2.6.1.1, 2.6.1.57, 2.6.1.27
   2-Oxoglutarate + L-Tryptophan <=> L-Glutamate + Indolepyruvate  (cytosol)
   Genes: KDHFCO_00365 or KDHFCO_00920 or KDHFCO_10455
2. 5-Hydroxy-L-tryptophan:2-oxoglutarate aminotransferase, EC 2.6.1.1, 2.6.1.57, 2.6.1.27
   2-Oxoglutarate + 5-Hydroxy-L-tryptophan <=> L-Glutamate + 5-Hydroxyindolepyruvate  (cytosol)
   Genes: KDHFCO_00365 or KDHFCO_00920 or KDHFCO_10455
Subsystem: L-tryptophan degradation IV (via indole-3-lactate)

1. L-Tryptophan:2-oxoglutarate aminotransferase, EC 2.6.1.1, 2.6.1.57, 2.6.1.27
   2-Oxoglutarate + L-Tryptophan <=> L-Glutamate + Indolepyruvate  (cytosol)
   Genes: KDHFCO_00365 or KDHFCO_00920 or KDHFCO_10455
2. 5-Hydroxy-L-tryptophan:2-oxoglutarate aminotransferase, EC 2.6.1.1, 2.6.1.57, 2.6.1.27
   2-Oxoglutarate + 5-Hydroxy-L-tryptophan <=> L-Glutamate + 5-Hydroxyindolepyruvate  (cytosol)
   Genes: KDHFCO_00365 or KDHFCO_00920 or KDHFCO_10455
Subsystem: L-tyrosine degradation I

1. L-Tryptophan:2-oxoglutarate aminotransferase, EC 2.6.1.1, 2.6.1.57, 2.6.1.27
   2-Oxoglutarate + L-Tryptophan <=> L-Glutamate + Indolepyruvate  (cytosol)
   Genes: KDHFCO_00365 or KDHFCO_00920 or KDHFCO_10455
2. 5-Hydroxy-L-tryptophan:2-oxoglutarate aminotransferase, EC 2.6.1.1, 2.6.1.57, 2.6.1.27
   2-Oxoglutarate + 5-Hydroxy-L-tryptophan <=> L-Glutamate + 5-Hydroxyindolepyruvate  (cytosol)
   Genes: KDHFCO_00365 or KDHFCO_00920 or KDHFCO_10455
Subsystem: PWY-8017-2

1. (S)-Lactate:NAD+ oxidoreductase, EC 1.1.1.27
   NAD + L-Lactate <=> H+ + Pyruvate + NADH  (cytosol)
   Genes: KDHFCO_02065 or KDHFCO_02475 or KDHFCO_05870 or KDHFCO_07460
2. 3-Mercaptolactate:NAD+ oxidoreductase, EC 1.1.1.27
   NAD + 3-Mercaptolactate <=> H+ + NADH + Mercaptopyruvate  (cytosol)
   Genes: KDHFCO_02065 or KDHFCO_02475 or KDHFCO_05870 or KDHFCO_07460
Subsystem: L-histidine degradation V

1. (S)-Lactate:NAD+ oxidoreductase, EC 1.1.1.27
   NAD + L-Lactate <=> H+ + Pyruvate + NADH  (cytosol)
   Genes: KDHFCO_02065 or KDHFCO_02475 or KDHFCO_05870 or KDHFCO_07460
2. 3-Mercaptolactate:NAD+ oxidoreductase, EC 1.1.1.27
   NAD + 3-Mercaptolactate <=> H+ + NADH + Mercaptopyruvate  (cytosol)
   Genes: KDHFCO_02065 or KDHFCO_02475 or KDHFCO_05870 or KDHFCO_07460
Subsystem: pyruvate fermentation to lactate

1. (R)-Lactate:NAD+ oxidoreductase, EC 1.1.1.28
   NAD + D-Lactate <=> H+ + Pyruvate + NADH  (cytosol)
Subsystem: vancomycin resistance I

1. (R)-Lactate:NAD+ oxidoreductase, EC 1.1.1.28
   NAD + D-Lactate <=> H+ + Pyruvate + NADH  (cytosol)
Subsystem: PWY-8274

1. Acetyl-CoA:carbon-dioxide ligase (ADP-forming), EC 6.4.1.2
   ATP + H2CO3 + Acetyl-CoA => Phosphate + H+ + ADP + Malonyl-CoA  (cytosol)
   Genes: KDHFCO_09220 and KDHFCO_09225
Subsystem: jadomycin biosynthesis

1. D-Mannitol-1-phosphate:NAD+ 5-oxidoreductase, EC 1.1.1.17
   NAD + D-mannitol-1-phosphate <=> H+ + NADH + D-fructose-6-phosphate  (cytosol)
   Genes: KDHFCO_00155
2. D-Mannitol-1-phosphate:NAD+ 5-oxidoreductase, EC 1.1.1.17
   NAD + D-mannitol-1-phosphate <=> H+ + NADH + 6-O-phosphonato-beta-D-fructofuranose  (cytosol)
   Genes: KDHFCO_00155
Subsystem: mannitol degradation I

1. beta-D-fructose-2,6-bisphosphate 2-phosphohydrolase, EC 3.1.3.46
   H2O + D-Fructose 2,6-bisphosphate => Phosphate + 2 H+ + D-fructose-6-phosphate  (cytosol)
   Genes: KDHFCO_09945
2. D-Fructose-2,6-bisphosphate 2-phosphohydrolase, EC 3.1.3.46
   H2O + D-Fructose 2,6-bisphosphate => Phosphate + 2 H+ + 6-O-phosphonato-beta-D-fructofuranose  (cytosol)
   Genes: KDHFCO_09945
Subsystem: fructose 2,6-bisphosphate biosynthesis

1. D-glucosamine-6-phosphate aminohydrolase (ketol isomerizing), EC 3.5.99.6, 5.3.1.10
   H2O + D-Glucosamine phosphate => NH3 + D-fructose-6-phosphate  (cytosol)
   Genes: KDHFCO_04860
2. D-glucosamine-6-phosphate aminohydrolase (ketol isomerizing), EC 3.5.99.6, 5.3.1.10
   H2O + D-Glucosamine phosphate => NH3 + 6-O-phosphonato-beta-D-fructofuranose  (cytosol)
   Genes: KDHFCO_04860
Subsystem: chitin degradation I (archaea)

1. D-mannose-6-phosphate aldose-ketose-isomerase, EC 5.3.1.8
   D-mannose-6-phosphate <=> D-fructose-6-phosphate  (cytosol)
   Genes: KDHFCO_09275
2. D-mannose-6-phosphate aldose-ketose-isomerase, EC 5.3.1.8
   D-mannose-6-phosphate <=> 6-O-phosphonato-beta-D-fructofuranose  (cytosol)
   Genes: KDHFCO_09275
Subsystem: D-mannose degradation I

1. D-mannose-6-phosphate aldose-ketose-isomerase, EC 5.3.1.8
   D-mannose-6-phosphate <=> D-fructose-6-phosphate  (cytosol)
   Genes: KDHFCO_09275
2. D-mannose-6-phosphate aldose-ketose-isomerase, EC 5.3.1.8
   D-mannose-6-phosphate <=> 6-O-phosphonato-beta-D-fructofuranose  (cytosol)
   Genes: KDHFCO_09275
Subsystem: mannitol biosynthesis

1. D-mannose-6-phosphate aldose-ketose-isomerase, EC 5.3.1.8
   D-mannose-6-phosphate <=> D-fructose-6-phosphate  (cytosol)
   Genes: KDHFCO_09275
2. D-mannose-6-phosphate aldose-ketose-isomerase, EC 5.3.1.8
   D-mannose-6-phosphate <=> 6-O-phosphonato-beta-D-fructofuranose  (cytosol)
   Genes: KDHFCO_09275
Subsystem: beta-(1,4)-mannan degradation

1. D-mannose-6-phosphate aldose-ketose-isomerase, EC 5.3.1.8
   D-mannose-6-phosphate <=> D-fructose-6-phosphate  (cytosol)
   Genes: KDHFCO_09275
2. D-mannose-6-phosphate aldose-ketose-isomerase, EC 5.3.1.8
   D-mannose-6-phosphate <=> 6-O-phosphonato-beta-D-fructofuranose  (cytosol)
   Genes: KDHFCO_09275
Subsystem: beta-1,4-D-mannosyl-N-acetyl-D-glucosamine degradation

1. Urea:carbon-dioxide ligase (ADP-forming), EC 6.3.4.6, 3.5.1.45
   ATP + H2CO3 + Urea => Phosphate + H+ + ADP + Allophanate  (cytosol)
   Genes: KDHFCO_05715
2. Urea carboxylase, EC 6.3.4.6, 3.5.1.45
   H2O + CO2 + ATP + Urea => Phosphate + 2 H+ + ADP + Allophanate  (cytosol)
   Genes: KDHFCO_05715
Subsystem: urea degradation I

1. L-Cysteine hydrogen-sulfide-lyase (deaminating; pyruvate-forming), EC 4.4.1.1, 4.2.1.15
   H2O + L-Cysteine => H+ + Pyruvate + NH3 + H2S  (cytosol)
   Genes: KDHFCO_00490 or KDHFCO_09215 or KDHFCO_11355
Subsystem: L-cysteine degradation II

1. Succinyl-CoA:acetyl-CoA C-acyltransferase, EC 2.3.1.9, 2.3.1.16
   CoA + 3-Oxoadipyl-CoA => Acetyl-CoA + Succinyl-CoA  (cytosol)
   Genes: KDHFCO_04870 or KDHFCO_10185
Subsystem: phenylacetate degradation I (aerobic)

1. Succinyl-CoA:acetyl-CoA C-acyltransferase, EC 2.3.1.9, 2.3.1.16
   CoA + 3-Oxoadipyl-CoA => Acetyl-CoA + Succinyl-CoA  (cytosol)
   Genes: KDHFCO_04870 or KDHFCO_10185
Subsystem: benzoyl-CoA degradation I (aerobic)

1. Succinyl-CoA:acetyl-CoA C-acyltransferase, EC 2.3.1.9, 2.3.1.16
   CoA + 3-Oxoadipyl-CoA => Acetyl-CoA + Succinyl-CoA  (cytosol)
   Genes: KDHFCO_04870 or KDHFCO_10185
Subsystem: 3-oxoadipate degradation

1. Succinyl-CoA:acetyl-CoA C-acyltransferase, EC 2.3.1.9, 2.3.1.16
   CoA + 3-Oxoadipyl-CoA => Acetyl-CoA + Succinyl-CoA  (cytosol)
   Genes: KDHFCO_04870 or KDHFCO_10185
Subsystem: 4-methylcatechol degradation (ortho cleavage)

1. Succinyl-CoA:acetyl-CoA C-acyltransferase, EC 2.3.1.9, 2.3.1.16
   CoA + 3-Oxoadipyl-CoA => Acetyl-CoA + Succinyl-CoA  (cytosol)
   Genes: KDHFCO_04870 or KDHFCO_10185
Subsystem: adipate biosynthesis

1. Succinyl-CoA:acetyl-CoA C-acyltransferase, EC 2.3.1.9, 2.3.1.16
   CoA + 3-Oxoadipyl-CoA => Acetyl-CoA + Succinyl-CoA  (cytosol)
   Genes: KDHFCO_04870 or KDHFCO_10185
Subsystem: adipate degradation

1. sn-Glycerol-3-phosphate:NAD+ 2-oxidoreductase, EC 1.1.1.8
   H+ + NADH + Glycerone-phosphate => NAD + Glycerol-3-phosphate  (cytosol)
   Genes: KDHFCO_05840
Subsystem: phosphatidate biosynthesis (yeast)

1. L-Cysteine:2-oxoglutarate aminotransferase, EC 2.6.1.1
   2-Oxoglutarate + L-Cysteine <=> L-Glutamate + Mercaptopyruvate  (cytosol)
   Genes: KDHFCO_00365 or KDHFCO_00920 or KDHFCO_10455
Subsystem: L-cysteine degradation III

1. O3-acetyl-L-serine:hydrogen-sulfide 2-amino-2-carboxyethyltransferase, EC 2.5.1.47
   O-Acetyl-L-serine + H2S => Acetate + L-Cysteine  (cytosol)
   Genes: KDHFCO_02640 or KDHFCO_09210
Subsystem: L-cysteine biosynthesis VIII (Thermococcus kodakarensis)

1. L-cysteine hydrogen-sulfide-lyase (adding sulfite; L-cysteate-forming), EC 4.4.1.10
   L-Cysteine + Sulfite => H+ + H2S + L-Cysteate  (cytosol)
   Genes: KDHFCO_04125
Subsystem: PWY-8359

1. (S)-2-Methyl-3-oxopropanoyl-CoA:pyruvate carboxyltransferase, EC 2.1.3.1
   Pyruvate + D-methylmalonyl-CoA <=> Oxaloacetate + Propionyl-CoA  (cytosol)
   Genes: KDHFCO_03370
2. (S)-malate hydro-lyase (fumarate-forming), EC 4.2.1.2
   L-Malate <=> H2O + Fumarate  (cytosol)
Subsystem: pyruvate fermentation to propanoate I

1. propanoyl-CoA:oxaloacetate C-propanoyltransferase (thioester-hydrolysing, 1-carboxyethyl-forming), EC 2.3.3.5, 4.1.3.31
   H2O + Oxaloacetate + Propionyl-CoA => H+ + CoA + 2-Methylcitrate  (cytosol)
   Genes: KDHFCO_03375
2. (2S,3R)-3-Hydroxybutane-1,2,3-tricarboxylate hydro-lyase, EC 4.2.1.99
   Methylisocitrate <=> H2O + cis-2-Methylaconitate  (cytosol)
   Genes: KDHFCO_03380
Subsystem: 2-methylcitrate cycle I

1. propanoyl-CoA:oxaloacetate C-propanoyltransferase (thioester-hydrolysing, 1-carboxyethyl-forming), EC 2.3.3.5, 4.1.3.31
   H2O + Oxaloacetate + Propionyl-CoA => H+ + CoA + 2-Methylcitrate  (cytosol)
   Genes: KDHFCO_03375
2. (2S,3R)-3-Hydroxybutane-1,2,3-tricarboxylate hydro-lyase, EC 4.2.1.99
   Methylisocitrate <=> H2O + cis-2-Methylaconitate  (cytosol)
   Genes: KDHFCO_03380
Subsystem: 2-methylcitrate cycle II

1. 5,10-Methylenetetrahydrofolate:glycine hydroxymethyltransferase, EC 2.1.2.1
   H2O + Glycine + 5-10-Methylenetetrahydrofolate <=> L-Serine + Tetrahydrofolate  (cytosol)
   Genes: KDHFCO_02995
2. 5,10-methylenetetrahydromethanopterin:glycine hydroxymethyltransferase, EC 2.1.2.1
   L-Serine + H4MPT => H2O + Glycine + 5,10-Methylenetetrahydromethanopterin  (cytosol)
   Genes: KDHFCO_02995 Closed in the default model.
Subsystem: glycine biosynthesis I

1. 5,10-Methylenetetrahydrofolate:glycine hydroxymethyltransferase, EC 2.1.2.1
   H2O + Glycine + 5-10-Methylenetetrahydrofolate <=> L-Serine + Tetrahydrofolate  (cytosol)
   Genes: KDHFCO_02995
2. 5,10-methylenetetrahydromethanopterin:glycine hydroxymethyltransferase, EC 2.1.2.1
   L-Serine + H4MPT => H2O + Glycine + 5,10-Methylenetetrahydromethanopterin  (cytosol)
   Genes: KDHFCO_02995 Closed in the default model.
Subsystem: glycine betaine degradation II (mammalian)

1. UMP:diphosphate phospho-alpha-D-ribosyltransferase, EC 2.4.2.9
   PRPP + Uracil => PPi + H+ + UMP  (cytosol)
   Genes: KDHFCO_04660 or KDHFCO_11335
Subsystem: pyrimidine nucleobases salvage I

1. chorismate pyruvate-lyase (amino-accepting; anthranilate-forming), EC 4.1.3.27
   NH3 + Chorismate => H2O + H+ + Pyruvate + Anthranilate  (cytosol)
   Genes: KDHFCO_05410 and (KDHFCO_05415 or KDHFCO_06030)
2. Chorismate pyruvate-lyase (amino-accepting), EC 4.1.3.27
   L-Glutamine + Chorismate => H+ + Pyruvate + L-Glutamate + Anthranilate  (cytosol)
   Genes: KDHFCO_05410 and (KDHFCO_05415 or KDHFCO_06030)
Subsystem: acridone alkaloid biosynthesis

1. chorismate pyruvate-lyase (amino-accepting; anthranilate-forming), EC 4.1.3.27
   NH3 + Chorismate => H2O + H+ + Pyruvate + Anthranilate  (cytosol)
   Genes: KDHFCO_05410 and (KDHFCO_05415 or KDHFCO_06030)
2. Chorismate pyruvate-lyase (amino-accepting), EC 4.1.3.27
   L-Glutamine + Chorismate => H+ + Pyruvate + L-Glutamate + Anthranilate  (cytosol)
   Genes: KDHFCO_05410 and (KDHFCO_05415 or KDHFCO_06030)
Subsystem: 4-hydroxy-2(1H)-quinolone biosynthesis

1. glycerol:NAD+ 2-oxidoreductase, EC 1.1.1.6
   NAD + Glycerol <=> H+ + NADH + Glycerone  (cytosol)
   Genes: KDHFCO_04945
2. Phosphoenolpyruvate:glycerone phosphotransferase, EC 2.7.1.121
   Phosphoenolpyruvate + Glycerone => Pyruvate + Glycerone-phosphate  (cytosol)
   Genes: (KDHFCO_01335 or KDHFCO_01350) and KDHFCO_01355 and KDHFCO_01360
Subsystem: glycerol degradation V

1. ATP:choline phosphotransferase, EC 2.7.1.32
   ATP + Choline => H+ + ADP + Phosphocholine  (cytosol)
   Genes: KDHFCO_09380
Subsystem: prenylated FMNH2 biosynthesis

1. ATP:choline phosphotransferase, EC 2.7.1.32
   ATP + Choline => H+ + ADP + Phosphocholine  (cytosol)
   Genes: KDHFCO_09380
Subsystem: type IV lipoteichoic acid biosynthesis (S. pneumoniae)

1. ATP:choline phosphotransferase, EC 2.7.1.32
   ATP + Choline => H+ + ADP + Phosphocholine  (cytosol)
   Genes: KDHFCO_09380
Subsystem: cell-surface glycoconjugate-linked phosphocholine biosynthesis

1. sn-Glycero-3-phosphocholine glycerophosphohydrolase, EC 3.1.4.2
   H2O + Glycerophosphocholine => H+ + Glycerol-3-phosphate + Choline  (cytosol)
   Genes: KDHFCO_00410 or KDHFCO_09875
2. sn-Glycero-3-phosphoethanolamine glycerophosphohydrolase, EC 3.1.4.2
   H2O + Glycerophosphoethanolamine => H+ + Glycerol-3-phosphate + Aminoethanol  (cytosol)
   Genes: KDHFCO_00410 or KDHFCO_09875
Subsystem: phospholipid remodeling (phosphatidylethanolamine, yeast)

1. sn-Glycero-3-phosphocholine glycerophosphohydrolase, EC 3.1.4.2
   H2O + Glycerophosphocholine => H+ + Glycerol-3-phosphate + Choline  (cytosol)
   Genes: KDHFCO_00410 or KDHFCO_09875
2. sn-Glycero-3-phosphoethanolamine glycerophosphohydrolase, EC 3.1.4.2
   H2O + Glycerophosphoethanolamine => H+ + Glycerol-3-phosphate + Aminoethanol  (cytosol)
   Genes: KDHFCO_00410 or KDHFCO_09875
Subsystem: phosphatidylcholine resynthesis via glycerophosphocholine

1. glycerol:NAD+ 2-oxidoreductase, EC 1.1.1.6
   NAD + Glycerol <=> H+ + NADH + Glycerone  (cytosol)
   Genes: KDHFCO_04945
Subsystem: glycerol degradation II

1. ATP:D-ribose-5-phosphate diphosphotransferase, EC 2.7.6.1
   ATP + ribose-5-phosphate => H+ + AMP + PRPP  (cytosol)
   Genes: KDHFCO_09060 or KDHFCO_10585
2. ATP:D-ribose-5-phosphate diphosphotransferase, EC 2.7.6.1
   ATP + alpha-D-Ribose 5-phosphate => H+ + AMP + PRPP  (cytosol)
   Genes: KDHFCO_09060 or KDHFCO_10585
Subsystem: PRPP biosynthesis

1. ATP:D-ribose 5-phosphotransferase, EC 2.7.1.15
   ATP + D-Ribose => H+ + ADP + ribose-5-phosphate  (cytosol)
   Genes: KDHFCO_04135
2. Deoxyribokinase, EC 2.7.1.15
   ATP + Thyminose => H+ + ADP + deoxyribose-5-phosphate  (cytosol)
   Genes: KDHFCO_04135
Subsystem: ribose phosphorylation

1. 2-dehydro-3-deoxy-D-galactonate-6-phosphate D-glyceraldehyde-3-phosphate-lyase (pyruvate-forming), EC 4.1.2.55, 4.1.2.14
   2-Dehydro-3-deoxy-D-galactonate 6-phosphate <=> Pyruvate + Glyceraldehyde3-phosphate  (cytosol)
2. D-Galactonate hydro-lyase, EC 4.2.1.140, 4.2.1.6
   D-Galactonate => H2O + 2-Dehydro-3-deoxy-D-galactonate  (cytosol)
   Genes: KDHFCO_06695
Subsystem: D-galactonate degradation

1. 2-dehydro-3-deoxy-D-galactonate-6-phosphate D-glyceraldehyde-3-phosphate-lyase (pyruvate-forming), EC 4.1.2.55, 4.1.2.14
   2-Dehydro-3-deoxy-D-galactonate 6-phosphate <=> Pyruvate + Glyceraldehyde3-phosphate  (cytosol)
Subsystem: L-glucose degradation

1. 2-deoxy-D-ribose-5-phosphate acetaldehyde-lyase (D-glyceraldehyde-3-phosphate-forming), EC 4.1.2.4
   deoxyribose-5-phosphate <=> Acetaldehyde + Glyceraldehyde3-phosphate  (cytosol)
   Genes: KDHFCO_05570
Subsystem: 2-deoxy-D-ribose degradation I

1. D-tagatose 1,6-bisphosphate D-glyceraldehyde-3-phosphate-lyase (glycerone-phosphate-forming), EC 4.1.2.40
   D-Tagatose 1,6-biphosphate <=> Glycerone-phosphate + Glyceraldehyde3-phosphate  (cytosol)
   Genes: KDHFCO_11230
2. Lactose 6-phosphate 6-phosphogalactohydrolase, EC 3.2.1.85
   H2O + Lactose-6-phosphate => beta-D-Glucose + 6-Phospho-D-galactose  (cytosol)
   Genes: KDHFCO_01005 or KDHFCO_02295 or KDHFCO_03965 or KDHFCO_05010 or KDHFCO_05015 or KDHFCO_05270 or KDHFCO_05495 or KDHFCO_07585 or KDHFCO_09030
Subsystem: lactose and galactose degradation I

1. D-tagatose 1,6-bisphosphate D-glyceraldehyde-3-phosphate-lyase (glycerone-phosphate-forming), EC 4.1.2.40
   D-Tagatose 1,6-biphosphate <=> Glycerone-phosphate + Glyceraldehyde3-phosphate  (cytosol)
   Genes: KDHFCO_11230
Subsystem: galactitol degradation

1. D-tagatose 1,6-bisphosphate D-glyceraldehyde-3-phosphate-lyase (glycerone-phosphate-forming), EC 4.1.2.40
   D-Tagatose 1,6-biphosphate <=> Glycerone-phosphate + Glyceraldehyde3-phosphate  (cytosol)
   Genes: KDHFCO_11230
Subsystem: D-tagatose degradation

1. Uridine ribohydrolase, EC 3.2.2.3
   H2O + Uridine <=> Uracil + D-Ribose  (cytosol)
   Genes: KDHFCO_08170
2. Uridine ribohydrolase, EC 3.2.2.3
   H2O + Uridine <=> Uracil + beta-D-Ribofuranose  (cytosol)
   Genes: KDHFCO_08170
Subsystem: pyrimidine ribonucleosides salvage III

1. L-Citrulline:L-aspartate ligase (AMP-forming), EC 6.3.4.5
   ATP + Citrulline + L-Aspartate => PPi + 2 H+ + AMP + L-Argininosuccinate  (cytosol)
   Genes: KDHFCO_00740
2. 2-(Nomega-L-arginino)succinate arginine-lyase (fumarate-forming), EC 4.3.2.1
   L-Argininosuccinate <=> L-Arginine + Fumarate  (cytosol)
   Genes: KDHFCO_00745
Subsystem: canavanine biosynthesis

1. putrescine:2-oxoglutarate aminotransferase, EC 2.6.1.82
   2-Oxoglutarate + Putrescine => L-Glutamate + 4-Aminobutanal  (cytosol)
   Genes: KDHFCO_09125
2. rxn05118, EC 2.6.1.82
   4-Aminobutanal <=> H2O + 1-Pyrroline  (cytosol)
   Genes: KDHFCO_09125
Subsystem: putrescine degradation I

1. 5,10-methylenetetrahydrofolate:NADP+ oxidoreductase, EC 1.5.1.5
   NADP + 5-10-Methylenetetrahydrofolate <=> NADPH + 5-10-Methenyltetrahydrofolate  (cytosol)
   Genes: KDHFCO_08795
2. 5,10-Methenyltetrahydrofolate 5-hydrolase(decyclizing), EC 3.5.4.9
   H2O + 5-10-Methenyltetrahydrofolate <=> H+ + 10-Formyltetrahydrofolate  (cytosol)
   Genes: KDHFCO_08795
Subsystem: formaldehyde oxidation VII (THF pathway)

1. Nicotinamide amidohydrolase, EC 3.5.1.19
   H2O + Nicotinamide => NH3 + Niacin  (cytosol)
   Genes: KDHFCO_00935
Subsystem: aldoxime degradation

1. ATP:D-mannose 6-phosphotransferase, EC 2.7.1.7
   ATP + D-Mannose => H+ + ADP + D-mannose-6-phosphate  (cytosol)
   Genes: KDHFCO_11945
Subsystem: CMP-2-keto-3-deoxy-D-glycero-D-galacto-nononate biosynthesis

1. Carbamoyl-phosphate:L-ornithine carbamoyltransferase, EC 2.1.3.3
   Carbamoylphosphate + Ornithine => Phosphate + H+ + Citrulline  (cytosol)
   Genes: KDHFCO_09115 or KDHFCO_12000
Subsystem: L-citrulline degradation

1. Methylthioadenosine methylthioribohydrolase, EC 3.2.2.9, 3.2.2.16
   H2O + 5-Methylthioadenosine <=> Adenine + 5-Methylthio-D-ribose  (cytosol)
   Genes: KDHFCO_10710
Subsystem: S-methyl-5'-thioadenosine degradation IV

1. Methylthioadenosine methylthioribohydrolase, EC 3.2.2.9, 3.2.2.16
   H2O + 5-Methylthioadenosine <=> Adenine + 5-Methylthio-D-ribose  (cytosol)
   Genes: KDHFCO_10710
Subsystem: S-methyl-5'-thioadenosine degradation I

1. L-Threonine:NAD+ oxidoreductase, EC 1.1.1.103
   NAD + L-Threonine => H+ + NADH + L-2-Amino-acetoacetate  (cytosol)
   Genes: KDHFCO_12640
Subsystem: aminopropanol phosphate biosynthesis II

1. L-Threonine:NAD+ oxidoreductase, EC 1.1.1.103
   NAD + L-Threonine => H+ + NADH + L-2-Amino-acetoacetate  (cytosol)
   Genes: KDHFCO_12640
Subsystem: L-threonine degradation III (to methylglyoxal)

1. L-Threonine:NAD+ oxidoreductase, EC 1.1.1.103
   NAD + L-Threonine => H+ + NADH + L-2-Amino-acetoacetate  (cytosol)
   Genes: KDHFCO_12640
Subsystem: L-threonine degradation II

1. UDP-L-arabinose 4-epimerase, EC 5.1.3.5
   UDP-L-arabinose <=> UDP-xylose  (cytosol)
   Genes: KDHFCO_11600
Subsystem: UDP-beta-L-arabinose biosynthesis I (from UDP-alpha-D-xylose)

1. 2,3-bisphospho-D-glycerate 2-phosphohydrolase, EC 5.4.2.11, 3.1.3.13
   H2O + DPG => Phosphate + 2 H+ + 3-Phosphoglycerate  (cytosol)
   Genes: KDHFCO_01880
2. 2-Phospho-D-glycerate 2,3-phosphomutase, EC 5.4.2.11, 3.1.3.13
   2-Phospho-D-glycerate <=> 3-Phosphoglycerate  (cytosol)
   Genes: KDHFCO_01880
Subsystem: Rapoport-Luebering glycolytic shunt

1. ATP:2-dehydro-3-deoxy-D-gluconate 6-phosphotransferase, EC 2.7.1.178, 2.7.1.45
   ATP + 2-keto-3-deoxygluconate => H+ + ADP + 2-Keto-3-deoxy-6-phosphogluconate  (cytosol)
   Genes: KDHFCO_04515
2. ATP:2-dehydro-3-deoxy-D-gluconate 6-phosphotransferase, EC 2.7.1.178, 2.7.1.45
   ATP + 2-keto-3-deoxygluconate => H+ + ADP + 2-Dehydro-3-deoxy-D-galactonate 6-phosphate  (cytosol)
   Genes: KDHFCO_04515
Subsystem: alginate degradation

1. 2-Dehydro-3-deoxy-D-gluconate:NAD+ 5-oxidoreductase, EC 1.1.1.125
   NAD + 2-keto-3-deoxygluconate <=> H+ + NADH + 2,5-Diketo-3-deoxy-D-gluconate  (cytosol)
   Genes: KDHFCO_09250
2. 2-deoxy-D-gluconate 3-dehydrogenase, EC 1.1.1.125
   NAD + 2-Deoxy-D-gluconate <=> H+ + NADH + 3-Dehydro-2-deoxy-D-gluconate  (cytosol)
   Genes: KDHFCO_09250
Subsystem: 2-deoxy-D-glucose 6-phosphate degradation

1. Maltose alpha-D-glucosylmutase, EC 5.4.99.16
   Maltose <=> TRHL  (cytosol)
   Genes: KDHFCO_03915 or KDHFCO_03925 or KDHFCO_03930
2. Maltose alpha-D-glucosylmutase, EC 5.4.99.16
   beta-Maltose <=> TRHL  (cytosol)
   Genes: KDHFCO_03915 or KDHFCO_03925 or KDHFCO_03930
Subsystem: trehalose biosynthesis IV

1. L-Glutamate:methylamine ligase (ADP-forming), EC 6.3.4.12
   ATP + L-Glutamate + Methanamine => Phosphate + H+ + ADP + N5-Methyl-L-glutamine  (cytosol)
   Genes: KDHFCO_12920
Subsystem: methylamine degradation II

1. 2-Deoxy-5-keto-D-gluconic acid 6-phosphate Dihydroxyacetone phosphate-lyase, EC 4.1.2.29
   DKHP <=> Glycerone-phosphate + 3-Oxopropanoate  (cytosol)
   Genes: KDHFCO_11230
Subsystem: myo-inositol degradation I

1. ATP:D-xylulose 5-phosphotransferase, EC 2.7.1.17
   ATP + D-Lyxulose => H+ + ADP + D-Xylulose5-phosphate  (cytosol)
   Genes: KDHFCO_12840
Subsystem: D-arabitol degradation

1. Xylitol:NAD+ 2-oxidoreductase (D-xylulose-forming), EC 1.1.1.9
   NAD + Xylitol <=> H+ + NADH + D-Lyxulose  (cytosol)
   Genes: KDHFCO_08515
2. ATP:D-xylulose 5-phosphotransferase, EC 2.7.1.17
   ATP + D-Lyxulose => H+ + ADP + D-Xylulose5-phosphate  (cytosol)
   Genes: KDHFCO_12840
Subsystem: xylitol degradation

1. 5,10-Methenyltetrahydrofolate 5-hydrolase(decyclizing), EC 3.5.4.9
   H2O + 5-10-Methenyltetrahydrofolate <=> H+ + 10-Formyltetrahydrofolate  (cytosol)
   Genes: KDHFCO_08795
Subsystem: L-histidine degradation III

1. 5,10-Methenyltetrahydrofolate 5-hydrolase(decyclizing), EC 3.5.4.9
   H2O + 5-10-Methenyltetrahydrofolate <=> H+ + 10-Formyltetrahydrofolate  (cytosol)
   Genes: KDHFCO_08795
2. 10-Formyltetrahydrofolate:5'-phosphoribosylglycinamide formyltransferase, EC 2.1.2.2
   10-Formyltetrahydrofolate + GAR <=> H+ + Tetrahydrofolate + N-Formyl-GAR  (cytosol)
   Genes: KDHFCO_05170
Subsystem: tetrahydrofolate salvage from 5,10-methenyltetrahydrofolate

1. Dimethylallyl-diphosphate:isopentenyl-diphosphate, EC 2.5.1.1
   Isopentenyldiphosphate + DMAPP <=> PPi + H+ + Geranyldiphosphate  (cytosol)
   Genes: KDHFCO_08770
Subsystem: geranyl diphosphate biosynthesis

1. Dimethylallyl-diphosphate:isopentenyl-diphosphate, EC 2.5.1.1
   Isopentenyldiphosphate + DMAPP <=> PPi + H+ + Geranyldiphosphate  (cytosol)
   Genes: KDHFCO_08770
2. Geranyl-diphosphate:isopentenyl-diphosphate geranyltrans-transferase, EC 2.5.1.10
   Isopentenyldiphosphate + Geranyldiphosphate => PPi + H+ + Farnesyldiphosphate  (cytosol)
   Genes: KDHFCO_08770
Subsystem: trans, trans-farnesyl diphosphate biosynthesis

1. Dimethylallyl-diphosphate:isopentenyl-diphosphate, EC 2.5.1.1
   Isopentenyldiphosphate + DMAPP <=> PPi + H+ + Geranyldiphosphate  (cytosol)
   Genes: KDHFCO_08770
Subsystem: (3S)-linalool biosynthesis

1. Dimethylallyl-diphosphate:isopentenyl-diphosphate, EC 2.5.1.1
   Isopentenyldiphosphate + DMAPP <=> PPi + H+ + Geranyldiphosphate  (cytosol)
   Genes: KDHFCO_08770
Subsystem: linalool biosynthesis I

1. Dimethylallyl-diphosphate:isopentenyl-diphosphate, EC 2.5.1.1
   Isopentenyldiphosphate + DMAPP <=> PPi + H+ + Geranyldiphosphate  (cytosol)
   Genes: KDHFCO_08770
Subsystem: ipsdienol biosynthesis

1. Dimethylallyl-diphosphate:isopentenyl-diphosphate, EC 2.5.1.1
   Isopentenyldiphosphate + DMAPP <=> PPi + H+ + Geranyldiphosphate  (cytosol)
   Genes: KDHFCO_08770
Subsystem: viridicatumtoxin biosynthesis

1. Dimethylallyl-diphosphate:isopentenyl-diphosphate, EC 2.5.1.1
   Isopentenyldiphosphate + DMAPP <=> PPi + H+ + Geranyldiphosphate  (cytosol)
   Genes: KDHFCO_08770
Subsystem: (3R)-linalool biosynthesis

1. Taurine:2-oxoglutarate aminotransferase, EC 2.6.1.55
   2-Oxoglutarate + Taurine => L-Glutamate + Sulfoacetaldehyde  (cytosol)
   Genes: KDHFCO_09125
Subsystem: taurine degradation III

1. Pyridoxamine:pyruvate aminotransferase, EC 2.6.1.30
   Pyruvate + PM <=> Pyridoxal + L-Alanine  (cytosol)
   Genes: KDHFCO_02425
Subsystem: vitamin B6 degradation

1. Chorismate pyruvatemutase, EC 5.4.99.5
   Chorismate => Prephenate  (cytosol)
   Genes: KDHFCO_09950
Subsystem: bacilysin biosynthesis

1. chorismate:L-glutamine aminotransferase, EC 2.6.1.85, 6.3.5.8
   L-Glutamine + Chorismate <=> L-Glutamate + ADC  (cytosol)
   Genes: (KDHFCO_05410 or KDHFCO_06035) and (KDHFCO_05415 or KDHFCO_06030)
2. 4-amino-4-deoxychorismate pyruvate-lyase, EC 4.1.3.38
   ADC => H+ + Pyruvate + ABEE  (cytosol)
   Genes: KDHFCO_06035
Subsystem: 4-aminobenzoate biosynthesis

1. chorismate:L-glutamine aminotransferase, EC 2.6.1.85, 6.3.5.8
   L-Glutamine + Chorismate <=> L-Glutamate + ADC  (cytosol)
   Genes: (KDHFCO_05410 or KDHFCO_06035) and (KDHFCO_05415 or KDHFCO_06030)
Subsystem: chloramphenicol biosynthesis

1. Chorismate hydroxymutase, EC 5.4.4.2
   Chorismate <=> Isochorismate  (cytosol)
   Genes: KDHFCO_09455
Subsystem: salicylate biosynthesis I

1. Chorismate hydroxymutase, EC 5.4.4.2
   Chorismate <=> Isochorismate  (cytosol)
   Genes: KDHFCO_09455
Subsystem: 2,3-dihydroxybenzoate biosynthesis

1. Chorismate hydroxymutase, EC 5.4.4.2
   Chorismate <=> Isochorismate  (cytosol)
   Genes: KDHFCO_09455
Subsystem: salicylate biosynthesis II

1. Prephenate:NAD+ oxidoreductase(decarboxylating), EC 1.3.1.12
   NAD + Prephenate => CO2 + NADH + p-hydroxyphenylpyruvate  (cytosol)
   Genes: KDHFCO_09965
Subsystem: 3-dimethylallyl-4-hydroxybenzoate biosynthesis

1. ATP:D-Gluconate 6-phosphotransferase, EC 2.7.1.12
   ATP + GLCN => H+ + ADP + 6-Phospho-D-gluconate  (cytosol)
   Genes: KDHFCO_12840
Subsystem: L-idonate degradation